Path2Models BMID000000140609: Pantothenate and CoA biosynthesis
Organism: Corynebacterium kroppenstedtii (strain DSM 44385 / CCUG 35717)
19 reactions and 26 genes.
The model assigns no subsystems; reactions are grouped by the KEGG pathway of their KEGG reaction, so a group may be only a fragment of its pathway. Arrows are two-way because the pipeline did not curate directions.

1. pyruvate:pyruvate acetaldehydetransferase (decarboxylating) (MNXR392_i), EC 2.2.1.6, 4.1.3.18
   H(+) + 2 pyruvate ⇌ CO(2) + 2-acetyllactate  (intracellular)
   Genes: alsS or ilvN or CKROP_RS06125 or MetaCyc_GI7D_587_MONOMER or MetaCyc_GI7D_1228_MONOMER or MetaCyc_GI7D_1229_MONOMER

2. 2,3-Dihydroxy-3-methylbutanoate:NADP+ oxidoreductase (isomerizing) (MNXR3145_i), EC 1.1.1.86
   H(+) + 2-acetyllactate + NADPH ⇌ NADP(+) + 2,3-dihydroxy-3-methylbutanoate  (intracellular)
   Genes: ilvC or MetaCyc_GI7D_1227_MONOMER

3. 2,3-Dihydroxy-3-methylbutanoate hydro-lyase (MNXR1535_i), EC 4.2.1.9
   2,3-dihydroxy-3-methylbutanoate ⇌ H2O + 3-methyl-2-oxobutanoate  (intracellular)
   Genes: ilvD or MetaCyc_GI7D_1232_MONOMER

4. L-Valine:2-oxoglutarate aminotransferase (MNXR32586_i), EC 2.6.1.42, 2.6.1.6
   3-methyl-2-oxobutanoate + L-glutamate ⇌ L-valine zwitterion + 2-oxoglutarate  (intracellular)
   Genes: CKROP_RS03450 or CKROP_RS01325 or MetaCyc_GI7D_693_MONOMER

5. 5,10-Methylenetetrahydrofolate:3-methyl-2-oxobutanoate hydroxymethyltransferase (MNXR3626_i), EC 2.1.2.11
   (6R)-5,10-methylenetetrahydrofolate + H2O + 3-methyl-2-oxobutanoate ⇌ (6S)-5,6,7,8-tetrahydrofolate + 2-dehydropantoate  (intracellular)
   Genes: panB or MetaCyc_GI7D_680_MONOMER

6. (R)-Pantoate:NADP+ 2-oxidoreductase (MNXR1788_i), EC 1.1.1.169
   H(+) + NADPH + 2-dehydropantoate ⇌ NADP(+) + (R)-pantoate  (intracellular)

7. (R)-Pantoate:beta-alanine ligase (AMP-forming) (MNXR4088_i), EC 6.3.2.1
   H(+) + diphosphate(3-) + AMP + (R)-pantothenate ⇌ beta-alanine zwitterion + ATP + (R)-pantoate  (intracellular)
   Genes: panC or MetaCyc_GI7D_1627_MONOMER

8. Pantothenate amidohydrolase (MNXR6078_i), EC 3.5.1.22
   H2O + (R)-pantothenate ⇌ beta-alanine zwitterion + (R)-pantoate  (intracellular)
   Genes: panC

9. N-[(R)-4'-Phosphopantothenoyl]-L-cysteine carboxy-lyase (MNXR4382_i), EC 4.1.1.36
   H(+) + N-[(R)-4-phosphonatopantothenoyl]-L-cysteinate ⇌ CO(2) + D-pantetheine 4'-phosphate  (intracellular)
   Genes: coaBC or MetaCyc_GI7D_975_MONOMER

10. ATP:pantothenate 4'-phosphotransferase (MNXR5843_i), EC 2.7.1.33, 2.7.1.34
   H(+) + D-pantetheine 4'-phosphate + ADP ⇌ pantetheine + ATP  (intracellular)
   Genes: coaA

11. ATP:pantetheine-4'-phosphate adenylyltransferase (MNXR4514_i), EC 2.7.7.3
   H(+) + ATP + D-pantetheine 4'-phosphate ⇌ diphosphate(3-) + 3'-dephospho-CoA(2-)  (intracellular)
   Genes: coaD or MetaCyc_GI7D_1188_MONOMER

12. ATP:dephospho-CoA 3'-phosphotransferase (MNXR1772_i), EC 2.7.1.24
   H(+) + CoA + ADP ⇌ ATP + 3'-dephospho-CoA(2-)  (intracellular)
   Genes: coaE or MetaCyc_GI7D_807_MONOMER

13. Dephospho-CoA nucleotidohydrolase (MNXR1773_i), EC 3.6.1.9
   H2O + 3'-dephospho-CoA(2-) ⇌ 2 H(+) + AMP + D-pantetheine 4'-phosphate  (intracellular)
   Genes: coaD

14. [Acyl-carrier-protein] 4'-pantetheine-phosphohydrolase (MNXR35616_i), EC 3.1.4.14
   H2O + holo-[acyl-carrier protein] ⇌ apo-[acyl-carrier protein] + D-pantetheine 4'-phosphate  (intracellular)

15. CoA:apo-[acyl-carrier-protein] pantetheinephosphotransferase (MNXR35618_i), EC 2.7.8.-, 2.7.8.7
   CoA + apo-[acyl-carrier protein] ⇌ adenosine 3',5'-bisphosphate + holo-[acyl-carrier protein]  (intracellular)
   Genes: MetaCyc_GI7D_1127_MONOMER

16. (R)-4'-Phosphopantothenate:L-cysteine ligase (MNXR4401_i), EC 6.3.2.5
   H(+) + diphosphate(3-) + AMP + N-[(R)-4-phosphonatopantothenoyl]-L-cysteinate ⇌ ATP + (R)-4'-phosphopantothenate + L-cysteine zwitterion  (intracellular)
   Genes: coaBC

17. (R)-4'-Phosphopantothenate:L-cysteine ligase (MNXR4400_i), EC 6.3.2.5
   (R)-4'-phosphopantothenate + L-cysteine zwitterion + CTP(3-) ⇌ H(+) + diphosphate(3-) + CMP + N-[(R)-4-phosphonatopantothenoyl]-L-cysteinate  (intracellular)
   Genes: coaBC or MetaCyc_GI7D_975_MONOMER

18. ATP:pantothenate 4'-phosphotransferase (MNXR15661_i), EC 2.7.1.33
   H(+) + N-[(R)-4-phosphonatopantothenoyl]-L-cysteinate + ADP ⇌ ATP + N-[(R)-pantothenoyl]-L-cysteinate  (intracellular)
   Genes: coaA

19. ATP:pantothenate 4'-phosphotransferase (MNXR4362_i), EC 2.7.1.33
   H(+) + (R)-4'-phosphopantothenate + ADP ⇌ ATP + (R)-pantothenate  (intracellular)
   Genes: coaA or MetaCyc_GI7D_566_MONOMER

Genes: CKROP_RS03450, CKROP_RS01325, MetaCyc_GI7D_693_MONOMER, ilvD, MetaCyc_GI7D_1232_MONOMER, alsS, ilvN, CKROP_RS06125, MetaCyc_GI7D_587_MONOMER, MetaCyc_GI7D_1228_MONOMER, MetaCyc_GI7D_1229_MONOMER, panC, MetaCyc_GI7D_1627_MONOMER, coaE, MetaCyc_GI7D_807_MONOMER, coaA, coaBC, MetaCyc_GI7D_975_MONOMER, MetaCyc_GI7D_566_MONOMER, panB, MetaCyc_GI7D_680_MONOMER, ilvC, MetaCyc_GI7D_1227_MONOMER, coaD, MetaCyc_GI7D_1188_MONOMER, MetaCyc_GI7D_1127_MONOMER